EMBL GEMs Mycobacterium komanii GPK 1020: Redox Metabolism
Organism: Mycobacterium komanii GPK 1020
9 reactions and 11 genes.
The model file names no subsystems; reactions are grouped by the subsystem or pathway that their identifiers have in BiGG, VMH, KEGG or MetaCyc, so a group may be only a fragment of its pathway.

reaction | equation | compartment | EC | gene rule | PMID
BMNMSHS | Mycothiol (reduced) + Bimane -> 2 H+ + Bimane conjugated mycothiol (mtb) | cytosol | - | - | -
Cys-1D-myo-inositol 2-deoxy-D-glucopyranoside synthase | ATP + L-Cysteine + 1D-myo-inositol 2-deoxy-D-glucopyranoside -> AMP + 2 H+ + Diphosphate + Cys-1D-myo-inositol 2-deoxy-D-glucopyranoside | cytosol | - | WP_090274050.1 | -
CYTBD2 | 2 H+ [cytosol] + Menaquinol 8 [cytosol] + 0.5 O2 [cytosol] -> H2O [cytosol] + Menaquinone 8 [cytosol] + 2 H+ [extracellular space] | several | - | WP_090274925.1 and WP_090274927.1 and WP_090274930.1 and WP_090275061.1 | -
MYCTR | Nicotinamide adenine dinucleotide phosphate + 2 Mycothiol (reduced) <-> H+ + Nicotinamide adenine dinucleotide phosphate - reduced + Mycothiol (oxidized - dimer) | cytosol | - | WP_090274603.1 | -
MYCTR2 | Oxidized glutathione + 2 Mycothiol (reduced) <-> 2 Reduced glutathione + Mycothiol (oxidized - dimer) | cytosol | - | WP_090274603.1 | -
Peroxidase (multiple substrates) | Hydrogen peroxide + Methanol -> Formaldehyde + 2 H2O | cytosol | 1.11.1.7 | WP_090275222.1 | -
Aldehyde dehydrogenase  formaldehyde  NAD | Formaldehyde + H2O + Nicotinamide adenine dinucleotide -> Formate + 2 H+ + Nicotinamide adenine dinucleotide - reduced | cytosol | 1.2.1.46 | WP_090273522.1 or WP_090277730.1 or WP_090277828.1 | -
FORMCOAL | ATP + Coenzyme A + Formate -> AMP + Formyl-CoA + Diphosphate | cytosol | - | - | -
Formyl coa hydrolase | Formyl-CoA + H2O -> Coenzyme A + Formate + H+ | cytosol | 3.1.2.10 | WP_090279031.1 | -

Genes: WP_090273522.1, WP_090277730.1, WP_090277828.1, WP_090274050.1, WP_090274925.1, WP_090274927.1, WP_090274930.1, WP_090275061.1, WP_090279031.1, WP_090274603.1, WP_090275222.1